Glutamate metabolism in Salmonella enterica subsp enterica serovar Montevideo str 19N
Subsystem of AGORA2 Salmonella enterica subsp enterica serovar Montevideo str 19N, a genome-scale metabolic model of Salmonella enterica subsp enterica serovar Montevideo str 19N, version 2.01. It holds 12 reactions and 18 genes.

1. D-Glutamate hydro-lyase (cyclizing) (GLUHL)
   D-Glutamate ⇌ 5-Oxo-D-proline + Water  (cytosol)
   Genes: SEEM19N_RS01460

2. glutamate racemase (GLUR), EC 5.1.1.3
   D-Glutamate ⇌ L-glutamate  (cytosol)
   Genes: 763919.3.4588.peg

3. L-Alanine Transaminase (ALATA_L), EC 2.6.1.2
   2-Oxoglutarate + L-alanine ⇌ L-glutamate + Pyruvate  (cytosol)
   Genes: 763919.3.2319.peg

4. ATP:L-glutamate 1-phosphotransferase (G1PT)
   ATP + L-glutamate + proton ⇌ ADP + L-Glutamyl 1-phosphate  (cytosol)
   Genes: WP_000111274.1 or SEEM19N_RS19415

5. Glutamine Synthetase (GLNS), EC 6.3.1.2
   ATP + L-glutamate + Ammonium → ADP + L-glutamine + proton + hydrogenphosphate  (cytosol)
   Genes: 763919.3.4469_18.peg

6. glutaminase (GLUN), EC 1.4.1.13, 1.4.7.1, 3.5.1.2, 3.5.1.38, 4.3.3.6, 6.3.4.2, 6.3.5.2, 6.3.5.4, 6.3.5.5
   L-glutamine + Water → L-glutamate + Ammonium  (cytosol)
   Genes: 763919.3.869.peg

7. Glutamate Decarboxylase (GLUDC), EC 4.1.1.15
   L-glutamate + proton → 4-Aminobutanoate + Carbon dioxide  (cytosol)
   Genes: WP_000978690.1 or WP_001278580.1

8. 4-aminobutyrate transaminase (ABTA), EC 2.6.1.19
   4-Aminobutanoate + 2-Oxoglutarate → L-glutamate + Succinic semialdehyde  (cytosol)
   Genes: SEEM19N_RS00965

9. L-Glutamate:NADP+ oxidoreductase (transaminating) (GLUOX), EC 1.4.1.13
   2 L-glutamate + Nicotinamide adenine dinucleotide phosphate ⇌ 2-Oxoglutarate + L-glutamine + proton + Nicotinamide adenine dinucleotide phosphate - reduced  (cytosol)
   Genes: SEEM19N_RS18115 and (SEEM19N_RS01405 or SEEM19N_RS16950 or SEEM19N_RS18110)

10. glutamate synthase (NADH2) (GLUSx), EC 1.4.1.13
   2-Oxoglutarate + L-glutamine + proton + Nicotinamide adenine dinucleotide - reduced → 2 L-glutamate + Nicotinamide adenine dinucleotide  (cytosol)
   Genes: 763919.3.3475_2.peg or 763919.3.3711_2.peg or 763919.3.3712_1.peg

11. 1-pyrroline-5-carboxylate dehydrogenase (P5CD), EC 1.5.1.12
   1-Pyrroline-5-carboxylate + 2 Water + Nicotinamide adenine dinucleotide → L-glutamate + proton + Nicotinamide adenine dinucleotide - reduced  (cytosol)
   Genes: SEEM19N_RS15265

12. 1-pyrroline-5-carboxylate dehydrogenase (PUTA3), EC 1.5.1.12
   L-Glutamate 5-semialdehyde + Water + Nicotinamide adenine dinucleotide → L-glutamate + 2 proton + Nicotinamide adenine dinucleotide - reduced  (cytosol)
   Genes: SEEM19N_RS15265